One subsystem of filtered-Reactions.tbl (DriesClose/Validation-PaRMMoSaHN), a genome-scale metabolic model of an organism or community that the file does not name: 3 reactions and 2 genes.

1. Formate:tetrahydrofolate ligase (ADP-forming), EC 6.3.4.3
   ATP + Formate + Tetrahydrofolate => ADP + Phosphate + 10-Formyltetrahydrofolate  (cytosol)
   Genes: BPNJPA_09030

2. 5,10-Methylenetetrahydrofolate:glycine hydroxymethyltransferase, EC 2.1.2.1
   H2O + Glycine + 5-10-Methylenetetrahydrofolate <=> L-Serine + Tetrahydrofolate  (cytosol)
   Genes: BPNJPA_09580

3. 5,10-methylenetetrahydromethanopterin:glycine hydroxymethyltransferase, EC 2.1.2.1
   L-Serine + H4MPT => H2O + Glycine + 5,10-Methylenetetrahydromethanopterin  (cytosol)
   Genes: BPNJPA_09580 Closed in the default model.

Subsystem: folate polyglutamylation